Organism: Bos taurus
Category: Metabolite Pathway / Metabolic
Propagated by homology from SMP0022776

Summary
A triglyceride (TG, triacylglycerol, TAG, or triacylglyceride) is an ester derived from glycerol and three fatty acids. Triglycerides are the main constituents of body fat in humans and other animals, as well as vegetable fat. They are also present in the blood to enable the bidirectional transference of adipose fat and blood glucose from the liver, and are a major component of human skin oils. (Wikipedia) De novo biosynthesis of triglycerides is also known as the phosphatidic acid pathway, and it is mainly associated with the liver and adipose tissue. All membrane-localized enzymes are coloured dark green in the image. First, dihydroxyacetone phosphate (or glycerone phosphate) from glycolysis is used by the cytosolic enzyme glycerol-3-phosphate dehydrogenase [NAD(+)] to synthesize sn-glycerol 3-phosphate. Second, the mitochondrial outer membrane enzyme glycerol-3-phosphate acyltransferase esterifies an acyl-group to the sn-1 position of sn-glycerol 3-phosphate to form 1-acyl-sn-glycerol 3-phosphate (lysophosphatidic acid or LPA). The next three steps are localized to the endoplasmic reticulum membrane. The enzyme 1-acyl-sn-glycerol-3-phosphate acyltransferase converts LPA into phosphatidic acid (1,2-diacyl-sn-glycerol 3-phosphate) by esterifying an acyl-group to the sn-2 position of the glycerol backbone. Next, magnesium-dependent phosphatidate phosphatase catalyzes the conversion of phosphatidic acid into diacylglycerol. Last, the enzyme diacylglycerol O-acyltransferase synthesizes triacylglycerol from diacylglycerol and a fatty acyl-CoA.

Proteins
Glycerol-3-phosphate dehydrogenase [NAD(+)], cytoplasmic (GPD1, Q5EA88)

Metabolites
Coenzyme A; DG(20:1(11Z)/22:1(13Z)/0:0); Dihydroxyacetone phosphate; Erucoyl-CoA; Glycerol 3-phosphate; Gondoyl-CoA; Hydrogen Ion; LysoPA(20:1(11Z)/0:0); NAD; NADH; PA(20:1(11Z)/22:1(13Z)); Phosphate; TG(20:1(11Z)/22:1(13Z)/18:3(6Z,9Z,12Z)); Water; γ-Linolenoyl-CoA

Reactions among these elements
1. Dihydroxyacetone phosphate + NADH => Glycerol 3-phosphate + NAD; catalysed by Glycerol-3-phosphate dehydrogenase [NAD(+)], cytoplasmic (GPD1)
2. Gondoyl-CoA + Glycerol 3-phosphate => Coenzyme A + LysoPA(20:1(11Z)/0:0); catalysed by Glycerol-3-phosphate acyltransferase (GNPAT)
3. LysoPA(20:1(11Z)/0:0) + Erucoyl-CoA => Coenzyme A + PA(20:1(11Z)/22:1(13Z)); catalysed by 1-Acyl-sn-glycerol-3-phosphate acyltransferase (AGPAT1)
4. PA(20:1(11Z)/22:1(13Z)) + Water => DG(20:1(11Z)/22:1(13Z)/0:0) + Phosphate; catalysed by Phosphatidate phosphatase
5. DG(20:1(11Z)/22:1(13Z)/0:0) + γ-Linolenoyl-CoA => TG(20:1(11Z)/22:1(13Z)/18:3(6Z,9Z,12Z)) + Coenzyme A; catalysed by Diacylglycerol O-acyltransferase

References
PMID 16305752, PMID 16276094, PMID 11860120, PMID 19393038, PMID 11827942, PMID 12077321

Pathway: De Novo Triacylglycerol Biosynthesis TG(20:1(11Z)/22:1(13Z)/18:3(6Z,9Z,12Z)) (SMP0155433, PW157102)